Transport in an organism or community that the file does not name
Subsystem of model (C-CoMP-STC/GEM-mit1002), a genome-scale metabolic model of an organism or community that the file does not name. It holds 14 reactions and 2 genes.
The model file names no subsystems; reactions are grouped by the subsystem or pathway that their identifiers have in BiGG, VMH, KEGG or MetaCyc, so a group may be only a fragment of its pathway.

- H+ [extracellular space] + Nitrite [extracellular space] ⇌ H+ [cytosol] + Nitrite [cytosol]. nitrite transport in via proton symport, reversible, encoded by GCF_001077695.1_assembly_NZ_JXRW01000043.1_20_CDS.
- Formate [cytosol] + H+ [cytosol] → Formate [extracellular space] + H+ [extracellular space]. formate transport in via proton symport, encoded by GCF_001077695.1_assembly_NZ_JXRW01000043.1_20_CDS.
- H+ [extracellular space] + Palmitate [extracellular space] ⇌ H+ [cytosol] + Palmitate [cytosol]. Hexadecanoate transport via proton symport, encoded by GCF_001077695.1_assembly_NZ_JXRW01000001.1_119_CDS.
- H+ [extracellular space] + Myristic acid [extracellular space] ⇌ H+ [cytosol] + Myristic acid [cytosol]. Tetradecanoate transport via proton symport, encoded by GCF_001077695.1_assembly_NZ_JXRW01000001.1_119_CDS.
- H+ [extracellular space] + ocdca [extracellular space] ⇌ H+ [cytosol] + ocdca [cytosol]. Octadecanoate transport via proton symport, encoded by GCF_001077695.1_assembly_NZ_JXRW01000001.1_119_CDS.
- ATP [cytosol] + H2O [cytosol] + Heme [extracellular space] ⇌ H+ [cytosol] + Phosphate [cytosol] + Heme [cytosol] + ADP [cytosol]. Heme transport via ABC system, no gene assigned.
- Pyridoxal [extracellular space] ⇌ Pyridoxal [cytosol]. Pyridoxal transport, no gene assigned.
- Riboflavin [extracellular space] + H+ [extracellular space] ⇌ Riboflavin [cytosol] + H+ [cytosol]. riboflavin transport in via proton symport, no gene assigned.
- H+ [extracellular space] + Folate [extracellular space] ⇌ H+ [cytosol] + Folate [cytosol]. folate transport via proton simport, no gene assigned.
- 3 Na+ [extracellular space] + Phosphate [extracellular space] → Phosphate [cytosol] + 3 Na+ [cytosol]. phosphate transport in/out via three Na+ symporter (EC 2.A.58.-.-), no gene assigned.
- H+ [cytosol] + Ca2+ [extracellular space] → Ca2+ [cytosol] + H+ [extracellular space]. calcium transport in/out via proton antiporter (EC 2.A.19.-.-), no gene assigned.
- Sulfate [extracellular space] + H+ [extracellular space] → Sulfate [cytosol] + H+ [cytosol]. sulfate transport in via proton symport (EC 2.A.53.-.-), no gene assigned.
- cytochrome-bo-ox [cytosol] + Ubiquinol-8 [cytosol] → Ubiquinone-8 [cytosol] + cytochrome-bo-red [cytosol] + 2 H+ [extracellular space]. cytochrome-bo reductase (ubiquinol: 2 protons), no gene assigned.
- 0.5 O2 [cytosol] + cytochrome-bo-red [cytosol] + 4 H+ [cytosol] → 2 H+ [extracellular space] + H2O [cytosol] + cytochrome-bo-ox [cytosol]. cytochrome-bd oxidase (2 protons translocated), no gene assigned.